One subsystem of AGORA2 Escherichia coli KTE143, a genome-scale metabolic model of Escherichia coli KTE143, version 2.01: 8 reactions and 17 genes.

1. Aminobutyraldehyde Dehydrogenase, EC 1.2.1.-, 1.2.1.19, 1.2.1.3
   4-Aminobutanal + Water + Nicotinamide adenine dinucleotide -> 4-Aminobutanoate + 2 proton + Nicotinamide adenine dinucleotide - reduced  (cytosol)
   Genes: (WP_000153502.1 or WP_000183976.1 or WP_000115972.1) or A1YW_RS15075 or (A1YW_RS04795 or WP_001289165.1 or WP_000799956.1) or A1YW_RS15200

2. 4-Aminobutyraldehyde:nad[c]+ oxidoreductase, EC 1.2.1.3
   4-Aminobutanal + Water + Nicotinamide adenine dinucleotide phosphate <-> 4-Aminobutanoate + 2 proton + Nicotinamide adenine dinucleotide phosphate - reduced  (cytosol)
   Genes: WP_000183976.1 or WP_000153502.1 or WP_000115972.1

3. Aspartate 1-Decarboxylase, EC 4.1.1.11, 4.1.1.15
   L-aspartate + proton -> beta-alanine + Carbon dioxide  (cytosol)
   Genes: 1182723.3.311.peg

4. beta-Alanyl-N(pai)-methyl-L-histidine hydrolase
   Anserine + Water <-> 3-Methylhistidine + beta-alanine  (cytosol)
   Genes: WP_000444560.1

5. N-(D-1-carboxyethyl)-beta-alanine:NAD+ oxidoreductase(beta-alanine-forming)
   beta-Alanopine + Water + Nicotinamide adenine dinucleotide <-> beta-alanine + proton + Nicotinamide adenine dinucleotide - reduced + Pyruvate  (cytosol)
   Genes: WP_000624375.1 or A1YW_RS22300

6. N-Acetyl-beta-alanine amidohydrolase
   Water + N-Acetyl-beta-alanine <-> Acetate + beta-alanine  (cytosol)
   Genes: WP_000271154.1 or WP_001361208.1 or A1YW_RS19215

7. beta-Alanyl-CoA cmmonia-lyase
   beta-Alanyl-CoA <-> proton + Ammonium + acryloyl-CoA(4-)  (cytosol)
   Genes: WP_001230103.1 or A1YW_RS01860

8. Beta-Aminopropion Aldehyde:NAD+ Oxidoreductase
   beta-Aminopropion aldehyde + Water + Nicotinamide adenine dinucleotide -> beta-alanine + 2 proton + Nicotinamide adenine dinucleotide - reduced  (cytosol)
   Genes: (WP_000183976.1 or WP_000153502.1 or WP_000115972.1) or A1YW_RS15200

Subsystem: Beta-alanine metabolism